N-Glycan biosynthesis in Cellulomonas fimi (strain ATCC 484 / DSM 20113 / JCM 1341 / NBRC 15513 / NCIMB 8980 / NCTC 7547)
Subsystem of Path2Models BMID000000140367, a genome-scale metabolic model of Cellulomonas fimi (strain ATCC 484 / DSM 20113 / JCM 1341 / NBRC 15513 / NCIMB 8980 / NCTC 7547). It holds 1 reaction and 1 gene.
The model assigns no subsystems; reactions are grouped by the KEGG pathway of their KEGG reaction, so a group may be only a fragment of its pathway. Arrows are two-way because the pipeline did not curate directions.

reaction | equation | compartment | EC | gene rule | PMID
GDPmannose:dolichyl-phosphate O-beta-D-mannosyltransferase | H(+) + GDP-alpha-D-mannose + Dolichyl phosphate <-> Dolichyl phosphate D-mannose + GDP(2-) | intracellular | 2.4.1.83 | Celf_1947 | -